Other glycan degradation - Shewanella sp. WE21
KEGG pathway shew00511
Organism: Shewanella sp. WE21 (Prokaryotes > Bacteria > other Gammaproteobacteria > Shewanella)
The steps and any description are KEGG's general ones. This genome's genes are matched to them by orthology.
Class: Metabolism > Glycan biosynthesis and metabolism

[Genes]
CKQ84_02060: beta-N-acetylhexosaminidase [K12373; EC 3.2.1.52]
